One subsystem of Path2Models BMID000000142326, a genome-scale metabolic model of Natronococcus occultus SP4: 2 reactions and 1 gene.
The model assigns no subsystems; reactions are grouped by the KEGG pathway of their KEGG reaction, so a group may be only a fragment of its pathway. Arrows are two-way because the pipeline did not curate directions.

1. 1-hydroxymethylnaphthalene:NAD+ oxidoreductase, EC 1.1.1.1
   H(+) + NADH(2-) + 1-naphthaldehyde ⇌ (1-naphthyl)methanol + NAD(+)  (intracellular)
   Genes: NATOC_RS19295 [Natoc_4036]

2. (2-naphthyl)methanol:NAD+ oxidoreductase, EC 1.1.1.1, 1.1.1.90
   H(+) + NADH(2-) + 2-naphthaldehyde ⇌ (2-naphthyl)methanol + NAD(+)  (intracellular)
   Genes: NATOC_RS19295 [Natoc_4036]

Subsystem: Naphthalene degradation